Path2Models BMID000000142162: D-Glutamine and D-glutamate metabolism
Organism: Natronomonas moolapensis (strain DSM 18674 / JCM 14361 / 8.8.11)
3 reactions and 5 genes.
The model assigns no subsystems; reactions are grouped by the KEGG pathway of their KEGG reaction, so a group may be only a fragment of its pathway. Arrows are two-way because the pipeline did not curate directions.

1. L-Glutamine amidohydrolase, EC 1.4.1.13, 1.4.7.1, 3.5.1.2, 3.5.1.38, 4.3.3.6, 6.3.5.4, 6.3.5.5
   H2O + L-glutamine zwitterion <=> NH4(+) + L-glutamate  (intracellular)
   Genes: glnA [Nmlp_3817]

2. L-glutamate:NAD+ oxidoreductase (deaminating), EC 1.4.1.2, 1.4.1.3, 1.4.1.4
   H2O + NAD(+) + L-glutamate <=> H(+) + NADH(2-) + NH4(+) + 2-oxoglutarate  (intracellular)
   Genes: NMLP_RS08715 [Nmlp_2833] or NMLP_RS04530 [Nmlp_1951] or gltB [Nmlp_2987] or NMLP_RS11940 [Nmlp_3512]

3. L-Glutamate:NADP+ oxidoreductase (deaminating), EC 1.4.1.13, 1.4.1.2, 1.4.1.3, 1.4.1.4
   H2O + NADP(+) + L-glutamate <=> H(+) + NH4(+) + 2-oxoglutarate + NADPH  (intracellular)
   Genes: NMLP_RS08715 [Nmlp_2833] or NMLP_RS04530 [Nmlp_1951] or gltB [Nmlp_2987] or NMLP_RS11940 [Nmlp_3512]